KBase model GCF_000145235.1: Pyruvate metabolism
Organism: Micromonospora aurantiaca ATCC 27029
10 reactions and 12 genes.
The model file names no subsystems; reactions are grouped by the subsystem or pathway that their identifiers have in BiGG, VMH, KEGG or MetaCyc, so a group may be only a fragment of its pathway.

1. phosphate:oxaloacetate carboxy-lyase (adding phosphate;phosphoenolpyruvate-forming) (rxn00251_c0), EC 4.1.1.31
   Phosphate + Oxaloacetate + H+ ⇌ H2O + CO2 + Phosphoenolpyruvate  (cytosol)
   Genes: MICAU_RS04390

2. ATP:pyruvate,phosphate phosphotransferase (rxn00151_c0), EC 2.7.9.1
   ATP + Phosphate + Pyruvate ⇌ PPi + AMP + Phosphoenolpyruvate + 2 H+  (cytosol)
   Genes: MICAU_RS11920 and MICAU_RS23980

3. (S)-lactaldehyde:NAD+ oxidoreductase (rxn01053_c0), EC 1.2.1.-, 1.2.1.21, 1.2.1.22
   H2O + NAD + L-Lactaldehyde ⇌ NADH + 2 H+ + L-Lactate  (cytosol)
   Genes: MICAU_RS08340

4. (S)-malate:NAD+ oxidoreductase (decarboxylating) (rxn00159_c0), EC 1.1.1.38, 1.1.1.39
   NAD + L-Malate → NADH + CO2 + Pyruvate  (cytosol)
   Genes: MICAU_RS26100

5. Pyruvate:oxygen 2-oxidoreductase (phosphorylating) (rxn00152_c0), EC 1.2.3.3
   O2 + Phosphate + Pyruvate + H+ → CO2 + H2O2 + Acetylphosphate  (cytosol)
   Genes: MICAU_RS21045

6. ATP:pyruvate,water phosphotransferase (rxn00147_c0), EC 2.7.9.2
   H2O + ATP + Pyruvate → Phosphate + AMP + Phosphoenolpyruvate + 3 H+  (cytosol)
   Genes: MICAU_RS18340

7. Acetyl-CoA:formate C-acetyltransferase (rxn00157_c0), EC 2.3.1.54
   Acetyl-CoA + Formate ⇌ CoA + Pyruvate  (cytosol)
   Genes: MICAU_RS11905 or MICAU_RS11900

8. (S)-Malate:NADP+ oxidoreductase(oxaloacetate-decarboxylating) (rxn00161_c0), EC 1.1.1.40
   NADP + L-Malate → NADPH + CO2 + Pyruvate  (cytosol)
   Genes: MICAU_RS07760

9. (R)-S-Lactoylglutathione hydrolase (rxn01274_c0), EC 3.1.2.6
   H2O + (R)-S-Lactoylglutathione → GSH + H+ + D-Lactate  (cytosol)
   Genes: MICAU_RS11465

10. (R)-S-Lactoylglutathione methylglyoxal-lyase (isomerizing) (rxn01834_c0), EC 4.4.1.5
   (R)-S-Lactoylglutathione ⇌ GSH + 2-Oxopropanal  (cytosol)
   Genes: MICAU_RS01195